athaliana (AuReMe/aureme_docker): Ether lipid metabolism New!
Organism: an organism or community that the file does not name
5 reactions and 16 genes.

1. short-chain dehydrogenase/reductase family protein, EC 1.1.1.101
   O-Alkylglycerone phosphate + NADPH → 1-Alkyl-sn-glycero-3-phosphate + NADP+  (cytosol)
   Genes: Q147P9_AT5G10050 or Q8GW65_AT5G10050 or Q944R2_AT5G10050

2. phospholipid/glycerol acyltransferase family protein, EC 2.3.1.51
   Acyl-CoA + 1-Alkyl-sn-glycero-3-phosphate → CoA_c + 2-Acyl-1-alkyl-sn-glycero-3-phosphate  (cytosol)
   Genes: Q8GXU8_AT4G30580

3. aminoalcoholphosphotransferase (AAPT1), EC 2.7.8.1
   O-1-Alk-1-enyl-2-acyl-sn-glycero-3-phosphoethanolamine + CMP ⇌ 1-Alkenyl-2-acylglycerol + CDP-ethanolamine  (cytosol)
   Genes: O82567_AT1G13560 or F4HQU9_AT1G13560

4. aminoalcoholphosphotransferase (AAPT1), EC 2.7.8.1
   CDP-ethanolamine + 1-Alkyl-2-acylglycerol → CMP + 1-Alkyl-2-acylglycerophosphoethanolamine  (cytosol)
   Genes: O82567_AT1G13560 or F4HQU9_AT1G13560

5. phospholipase D alpha 2 / PLD alpha 2 (PLDALPHA2) (PLD2) / choline phosphatase 2, EC 3.1.4.4
   O-1-Alk-1-enyl-2-acyl-sn-glycero-3-phosphoethanolamine + H2O_c → 2-Acyl-1-(1-alkenyl)-sn-glycero-3-phosphate + Ethanolamine  (cytosol)
   Genes: Q9C888_AT1G55180 or P93733_AT2G42010 or Q9M9W8_AT3G05630 or A3KH17_AT3G05630 or Q38882_AT3G15730 or Q0WV84_AT3G15730 or Q84WM2_AT3G15730 or Q9T052_AT4G11840 or Q9T053_AT4G11850 or P58766_AT5G25370